Terpenoid backbone biosynthesis in Staphylococcus aureus HI010B
Subsystem of AGORA2 Staphylococcus aureus HI010B, a genome-scale metabolic model of Staphylococcus aureus HI010B, version 2.01. It holds 7 reactions and 5 genes.

1. geranylgeranyltranstransferase, EC 2.5.1.81
   2-trans,6-trans,10-trans-geranylgeranyl diphosphate(3-) + Isopentenyl diphosphate → all-trans-Pentaprenyl diphosphate + Diphosphate  (cytosol)
   Genes: SUY_RS11230 or SUY_RS11240

2. trans-pentaprenyltranstransferase, EC 2.5.1.90
   Isopentenyl diphosphate + all-trans-Pentaprenyl diphosphate → all-trans-Hexaprenyl diphosphate + Diphosphate  (cytosol)
   Genes: SUY_RS11230 or SUY_RS11240

3. trans-hexaprenyltranstransferase, EC 2.5.1.30
   all-trans-Hexaprenyl diphosphate + Isopentenyl diphosphate → all-trans-Heptaprenyl diphosphate + Diphosphate  (cytosol)
   Genes: SUY_RS11240 and SUY_RS11230

4. all-trans-Heptaprenyltransferase, EC 2.5.1.90
   all-trans-Heptaprenyl diphosphate + Isopentenyl diphosphate → all-trans-Octaprenyl diphosphate + Diphosphate  (cytosol)

5. 2-C-methyl-D-erythritol 4-phosphate cytidylyltransferase, EC 2.7.7.60
   2-C-methyl-D-erythritol 4-phosphate + CTP + H+ → 4-(cytidine 5-diphospho)-2-C-methyl-D-erythritol + Diphosphate  (cytosol)
   Genes: SUY_RS05475 or SUY_RS05495

6. 4-(cytidine 5-diphospho)-2-C-methyl-D-erythritol kinase, EC 2.7.1.148
   4-(cytidine 5-diphospho)-2-C-methyl-D-erythritol + ATP → 2-phospho-4-(cytidine 5-diphospho)-2-C-methyl-D-erythritol + ADP + H+  (cytosol)
   Genes: SUY_RS06585

7. prenyl transferase, EC 2.5.1.30
   Farnesyl diphosphate + 4 Isopentenyl diphosphate → all-trans-Heptaprenyl diphosphate + 4 Diphosphate  (cytosol)